One subsystem of AGORA2 Streptococcus agalactiae GB00083, a genome-scale metabolic model of Streptococcus agalactiae GB00083, version 2.01: 20 reactions and 4 genes.

- chorismate => 4-hydroxybenzoate + Pyruvate in the cytosol. Chorismate pyruvate lyase (EC 4.1.3.40), no gene assigned. MetaNetX MNXR1161.
- 4-hydroxybenzoate + all-trans-Octaprenyl diphosphate => 3-Octaprenyl-4-hydroxybenzoate + Diphosphate in the cytosol. Hydroxybenzoate octaprenyltransferase (EC 2.5.1.39), no gene assigned. MetaNetX MNXR55621.
- 3-Octaprenyl-4-hydroxybenzoate + proton => 2-Octaprenylphenol + Carbon dioxide in the cytosol. Octaprenyl-hydroxybenzoate decarboxylase (EC 4.1.1.-), no gene assigned. MetaNetX MNXR3978.
- 2-Octaprenylphenol + 2 ATP + 3 Water + Nicotinamide adenine dinucleotide => 2-Octaprenyl-6-hydroxyphenol + 2 ADP + 3 proton + Nicotinamide adenine dinucleotide - reduced + 2 hydrogenphosphate in the cytosol. 2-Octaprenylphenol hydroxylase (anaerobic), no gene assigned. MetaNetX MNXR3981.
- 2-Octaprenyl-6-hydroxyphenol + S-Adenosyl-L-methionine => 2-Octaprenyl-6-methoxyphenol + S-Adenosyl-L-homocysteine + proton in the cytosol. 2-octaprenyl-6-hydroxyphenol methylase (EC 2.1.1.222, 2.1.1.64), no gene assigned. MetaNetX MNXR3953.
- 2-Octaprenyl-6-methoxyphenol + 2 ATP + 3 Water + Nicotinamide adenine dinucleotide => 2-Octaprenyl-6-methoxy-1,4-benzoquinol + 2 ADP + 3 proton + Nicotinamide adenine dinucleotide - reduced + 2 hydrogenphosphate in the cytosol. 2-octaprenyl-6-methoxyphenol hydroxylase (anaerobic) (EC 1.14.13.-), no gene assigned.
- 2-Octaprenyl-6-methoxy-1,4-benzoquinol + S-Adenosyl-L-methionine => 2-Octaprenyl-3-methyl-6-methoxy- 1,4-benzoquinol + S-Adenosyl-L-homocysteine + proton in the cytosol. 2-Octaprenyl-6-methoxy-benzoquinol methylase (EC 2.1.1.201), no gene assigned. MetaNetX MNXR69584.
- 2-Octaprenyl-3-methyl-6-methoxy- 1,4-benzoquinol + 2 ATP + 3 Water + Nicotinamide adenine dinucleotide => 2-Octaprenyl-3-methyl-5-hydroxy-6-methoxy-1,4-benzoquinol + 2 ADP + 3 proton + Nicotinamide adenine dinucleotide - reduced + 2 hydrogenphosphate in the cytosol. 2-Octaprenyl-3-methyl-6-methoxy-1,4-benzoquinol hydroxylase (anaerobic) (EC 1.14.13.-), no gene assigned. MetaNetX MNXR69587.
- 2-Octaprenyl-3-methyl-5-hydroxy-6-methoxy-1,4-benzoquinol + S-Adenosyl-L-methionine => S-Adenosyl-L-homocysteine + proton + Ubiquinol-8 in the cytosol. 3-Dimethylubiquinonol 3-methyltransferase (EC 2.1.1.64), no gene assigned. MetaNetX MNXR1632.
- S-Adenosyl-L-homocysteine + proton + Menaquinone 7 => 2-Demethylmenaquinone 7 + S-Adenosyl-L-methionine in the cytosol. S-adenosylmethione:2-demthylmenaquinone methyltransferase (menaquinone 7), reversed (EC 2.1.1.163), no gene assigned. MetaNetX MNXR81103.
- 2-Demethylmenaquinone 7 + Carbon dioxide + Nicotinamide adenine dinucleotide - reduced + Diphosphate => 1,4-Dihydroxy-2-naphthoate + all-trans-Heptaprenyl diphosphate + Nicotinamide adenine dinucleotide in the cytosol. 1,4-dihydroxy-2-naphthoate polyprenyltransferase (EC 2.5.1.74), no gene assigned. MetaNetX MNXR79883.
- 1,4-Dihydroxy-2-naphthoate + Phytyl diphosphate <=> Carbon dioxide + Demethylphylloquinone + proton + Diphosphate in the cytosol. 1,4-dihydroxy-2-naphthoate octaprenyltransferase (EC 2.5.1.74), encoded by QOR44_RS08485 [WP_000174552.1]. MetaNetX MNXR74896.
- 1,4-Dihydroxy-2-naphthoate + all-trans-Octaprenyl diphosphate => 2-Demethylmenaquinone 8 + Carbon dioxide + proton + Diphosphate in the cytosol. 1,4-dihydroxy-2-naphthoate octaprenyltransferase, encoded by 1154898.3.1176.peg.
- 2-Demethylmenaquinone 8 + S-Adenosyl-L-methionine <=> S-Adenosyl-L-homocysteine + proton + Menaquinone 8 in the cytosol. S-adenosylmethione:2-demthylmenaquinone methyltransferase (menaquinone 8), encoded by 1154898.3.645.peg or 1154898.3.647.peg. MetaNetX MNXR68360.
- 1,4-Dihydroxy-2-naphthoate + proton + all-trans-Octaprenyl diphosphate => 2-Demethylmenaquinol 8 + Carbon dioxide + Diphosphate in the cytosol. 1,4-dihydroxy-2-naphthoate octaprenyltransferase (EC 2.5.1.74), encoded by QOR44_RS08485 [WP_000174552.1]. MetaNetX MNXR55224.
- 2-Oxoglutarate + proton + Isochorismate <=> 2-Succinyl-6-hydroxy-2,4-cyclohexadiene-1-carboxylate + Carbon dioxide + Pyruvate in the cytosol. 2 succinyl 6 hydroxy 2 4 cyclohexadiene 1 carboxylate synthase (EC 4.2.99.20, 2.2.1.9), no gene assigned. MetaNetX MNXR27537.
- 2-Succinyl-6-hydroxy-2,4-cyclohexadiene-1-carboxylate => Water + o-Succinylbenzoate in the cytosol. O-succinylbenzoate-CoA synthase (EC 4.2.1.-), no gene assigned. MetaNetX MNXR4945.
- ATP + Coenzyme A + o-Succinylbenzoate => AMP + Diphosphate + O-Succinylbenzoyl-CoA in the cytosol. o-succinylbenzoate-CoA ligase (EC 6.2.1.26), no gene assigned. MetaNetX MNXR4944.
- O-Succinylbenzoyl-CoA => Coenzyme A + 1,4-Dihydroxy-2-naphthoate in the cytosol. naphthoate synthase (EC 4.1.3.36), no gene assigned. MetaNetX MNXR3857.
- chorismate <=> Isochorismate in the cytosol. isochorismate synthase (EC 5.4.99.6), no gene assigned. MetaNetX MNXR3070.

Subsystem: Ubiquinone and other terpenoid-quinone biosynthesis